Organism: Homo sapiens
Category: Metabolite Pathway / Metabolic

## Description
A triglyceride (TG, triacylglycerol, TAG, or triacylglyceride) is an ester derived from glycerol and three fatty acids. Triglycerides are the main constituents of body fat in humans and other animals, as well as vegetable fat. They are also present in the blood to enable the bidirectional transference of adipose fat and blood glucose from the liver, and are a major component of human skin oils. (Wikipedia) De novo biosynthesis of triglycerides is also known as the phosphatidic acid pathway, and it is mainly associated with the liver and adipose tissue. All membrane-localized enzymes are coloured dark green in the image. First, dihydroxyacetone phosphate (or glycerone phosphate) from glycolysis is used by the cytosolic enzyme glycerol-3-phosphate dehydrogenase [NAD(+)] to synthesize sn-glycerol 3-phosphate. Second, the mitochondrial outer membrane enzyme glycerol-3-phosphate acyltransferase esterifies an acyl-group to the sn-1 position of sn-glycerol 3-phosphate to form 1-acyl-sn-glycerol 3-phosphate (lysophosphatidic acid or LPA). The next three steps are localized to the endoplasmic reticulum membrane. The enzyme 1-acyl-sn-glycerol-3-phosphate acyltransferase converts LPA into phosphatidic acid (1,2-diacyl-sn-glycerol 3-phosphate) by esterifying an acyl-group to the sn-2 position of the glycerol backbone. Next, magnesium-dependent phosphatidate phosphatase catalyzes the conversion of phosphatidic acid into diacylglycerol. Last, the enzyme diacylglycerol O-acyltransferase synthesizes triacylglycerol from diacylglycerol and a fatty acyl-CoA.

## Reactions and transport
1. NADH + Dihydroxyacetone phosphate + Hydrogen Ion => NAD + Glycerol 3-phosphate; catalysed by Glycerol-3-phosphate dehydrogenase [NAD(+)], cytoplasmic (GPD1)
2. gamma-Linolenoyl-CoA + Glycerol 3-phosphate => Coenzyme A + LPA(18:3(6Z,9Z,12Z)/0:0); catalysed by Glycerol-3-phosphate acyltransferase 1, mitochondrial (GPAM)
3. Docosahexaenoyl-CoA + LPA(18:3(6Z,9Z,12Z)/0:0) => Coenzyme A + PA(18:3(6Z,9Z,12Z)/22:6(4Z,7Z,10Z,13Z,16Z,19Z)); catalysed by 1-acyl-sn-glycerol-3-phosphate acyltransferase alpha (AGPAT1)
4. Water + PA(18:3(6Z,9Z,12Z)/22:6(4Z,7Z,10Z,13Z,16Z,19Z)) => DG(18:3(6Z,9Z,12Z)/22:6(4Z,7Z,10Z,13Z,16Z,19Z)/0:0) + Phosphate; catalysed by Phosphatidate phosphatase LPIN1 (LPIN1)
5. DG(18:3(6Z,9Z,12Z)/22:6(4Z,7Z,10Z,13Z,16Z,19Z)/0:0) + Stearidonoyl-CoA => Coenzyme A + TG(18:3(6Z,9Z,12Z)/22:6(4Z,7Z,10Z,13Z,16Z,19Z)/18:4(6Z,9Z,12Z,15Z)); catalysed by Diacylglycerol O-acyltransferase 1 (DGAT1)

## Linked pathways
Glycolysis via Dihydroxyacetone phosphate

## Proteins
Glycerol-3-phosphate acyltransferase 1, mitochondrial (GPAM, Q9HCL2); Glycerol-3-phosphate dehydrogenase [NAD(+)], cytoplasmic (GPD1, P21695); 1-acyl-sn-glycerol-3-phosphate acyltransferase alpha (AGPAT1, Q99943); Diacylglycerol O-acyltransferase 1 (DGAT1, O75907); Phosphatidate phosphatase LPIN1 (LPIN1, Q14693)

## Metabolites
Coenzyme A; DG(18:3(6Z,9Z,12Z)/22:6(4Z,7Z,10Z,13Z,16Z,19Z)/0:0); Dihydroxyacetone phosphate; Docosahexaenoyl-CoA; Glycerol 3-phosphate; Hydrogen Ion; LPA(18:3(6Z,9Z,12Z)/0:0); NAD; NADH; PA(18:3(6Z,9Z,12Z)/22:6(4Z,7Z,10Z,13Z,16Z,19Z)); Phosphate; Stearidonoyl-CoA; TG(18:3(6Z,9Z,12Z)/22:6(4Z,7Z,10Z,13Z,16Z,19Z)/18:4(6Z,9Z,12Z,15Z)); Water; gamma-Linolenoyl-CoA

## References
PMID 18238778, PMID 21873652, PMID 16214399, PMID 8944226, PMID 24549054, PMID 7772607, PMID 14702039, PMID 17974005

Pathway: De Novo Triacylglycerol Biosynthesis TG(18:3(6Z,9Z,12Z)/22:6(4Z,7Z,10Z,13Z,16Z,19Z)/18:4(6Z,9Z,12Z,15Z)) (SMP0024716, PW025591)